One subsystem of KBase model GCF_000454045.1, a genome-scale metabolic model of Rhodococcus erythropolis CCM2595: 5 reactions and 10 genes.
The model file names no subsystems; reactions are grouped by the subsystem or pathway that their identifiers have in BiGG, VMH, KEGG or MetaCyc, so a group may be only a fragment of its pathway.

1. ATP:D-tagatose-6-phosphate 1-phosphotransferase, EC 2.7.1.11, 2.7.1.144, 2.7.1.56
   ATP + D-Tagatose 6-phosphate ⇌ ADP + H+ + D-Tagatose 1,6-biphosphate  (cytosol)
   Genes: O5Y_RS12635 or O5Y_RS11110

2. UDPglucose 4-epimerase, EC 5.1.3.2
   UDP-glucose ⇌ UDP-galactose  (cytosol)
   Genes: O5Y_RS14205 and O5Y_RS25500 and O5Y_RS12780 and O5Y_RS07730 and O5Y_RS15075

3. UDP-D-galactopyranose furanomutase, EC 5.4.99.9
   UDP-galactose ⇌ UDP-D-galacto-1,4-furanose  (cytosol)
   Genes: O5Y_RS01065

4. UTP:alpha-D-galactose-1-phosphate uridylyltransferase, EC 2.7.7.10
   UTP + D-Galactose 1-phosphate ⇌ PPi + UDP-galactose  (cytosol)
   Genes: O5Y_RS26230

5. ATP:D-galactose 1-phosphotransferase, EC 2.7.1.6
   ATP + Galactose ⇌ ADP + H+ + D-Galactose 1-phosphate  (cytosol)
   Genes: O5Y_RS26235

Subsystem: Galactose metabolism